Transport, Outer Membrane Porin in Enterococcus faecalis
Subsystem of Enterococcus_faecalis (RamanLab/Metabolic-Modelling-of-the-ISS-Microbiome), a genome-scale metabolic model of Enterococcus faecalis. It holds 3 reactions and 2 genes.
The model file names no subsystems; reactions are grouped by the subsystem or pathway that their identifiers have in BiGG, VMH, KEGG or MetaCyc, so a group may be only a fragment of its pathway.

1. magnesium transport in/out via permease (no H+), EC 1.A.35.-.-
   Mg [cytosol] <=> Mg [extracellular space]
   Genes: EF0986

2. Potassium uptake, EC 1.A.1.-.-
   K+ [extracellular space] <=> K+ [cytosol]
   Genes: EF1135

3. CO2 transporter via diffusion
   CO2 [extracellular space] <=> CO2 [cytosol]